AGORA2 Staphylococcus aureus subsp aureus CIG1770: Methionine and cysteine metabolism
Organism: Staphylococcus aureus subsp aureus CIG1770
19 reactions and 21 genes.

1. Methyltransferase (5MTHCYST), EC 2.1.1.-
   5 Methyltetrahydropteroyltri L glutamate + S-Adenosyl-L-homocysteine + H+ ⇌ S-Adenosyl-L-methionine + Tetrahydropteroyltri L glutamate  (cytosol)
   Genes: DH46_RS08380

2. S-adenosylhomocysteine nucleosidase reversible (AHCYSNS_r), EC 3.2.2.9
   S-Adenosyl-L-homocysteine + H2O ⇌ Adenine + S-Ribosyl-L-homocysteine  (cytosol)
   Genes: DH46_RS15165 and DH46_RS15165

3. S-ribosylhomocysteine cleavage enzyme (RHCCE), EC 4.4.1.21
   S-Ribosyl-L-homocysteine → 4,5-dihydroxy-2,3-pentanedione + L-homocysteine  (cytosol)
   Genes: DH46_RS18350

4. Cystathionine Beta-Synthase (CYSTS), EC 4.2.1.22
   L-homocysteine + L-serine → L-cystathionine + H2O  (cytosol)
   Genes: 931449.3.1004_8.peg or 931449.3.1059_5.peg

5. Cystathionine G-Lyase (CYSTGL), EC 4.4.1.1
   L-cystathionine + H2O → 2-Oxobutanoate + L-cysteine + Ammonium  (cytosol)
   Genes: DH46_RS08915

6. O-succinylhomoserine lyase (elimination), reversible (SHSL4r), EC 4.2.99.9
   H2O + O-Succinyl-L-homoserine ⇌ 2-Oxobutanoate + H+ + Ammonium + Succinate  (cytosol)
   Genes: DH46_RS08395

7. O-succinylhomoserine lyase reversible (SHSL1r), EC 4.2.99.9
   L-cysteine + O-Succinyl-L-homoserine ⇌ L-cystathionine + H+ + Succinate  (cytosol)
   Genes: DH46_RS08395

8. cystathionine b-lyase (CYSTL), EC 4.4.1.8
   L-cystathionine + H2O → L-homocysteine + Ammonium + Pyruvate  (cytosol)
   Genes: 931449.3.900_18.peg

9. Methionine Synthase (METS), EC 2.1.1.13
   5-Methyltetrahydrofolate + L-homocysteine → H+ + L-methionine + 5,6,7,8-Tetrahydrofolate  (cytosol)

10. Methionine Adenosyltransferase (METAT), EC 2.5.1.6
   ATP + H2O + L-methionine → S-Adenosyl-L-methionine + phosphate + Diphosphate  (cytosol)
   Genes: DH46_RS16280

11. L-methionine-S-oxide reductase, reversible (METSOXR1r), EC 1.8.4.13, 1.8.4.14
   L-Methionine Sulfoxide + Reduced thioredoxin ⇌ H2O + L-methionine + Oxidized thioredoxin  (cytosol)
   Genes: DH46_RS06470 or DH46_RS13935

12. cysteine synthase (Thiosulfate) (CYSS3r), EC 2.5.1.47
   O-Acetyl-L-serine + Reduced thioredoxin + thiosulfate(2-) ⇌ Acetate + L-cysteine + H+ + Sulfite + Oxidized thioredoxin  (cytosol)
   Genes: DH46_RS09230 or DH46_RS07065

13. Cysteine Desulfhydrase (CYSDS), EC 4.4.1.1
   L-cysteine + H2O → Hydrogen sulfide + Ammonium + Pyruvate  (cytosol)
   Genes: DH46_RS08915 or DH46_RS08390

14. cysteine synthase (CYSS), EC 2.5.1.47
   O-Acetyl-L-serine + Hydrogen sulfide → Acetate + L-cysteine + H+  (cytosol)
   Genes: 931449.3.1004_8.peg or 931449.3.1059_5.peg

15. O-Acetyl-L-homoserine succinate-lyase (adding cysteine) (METB1), EC 2.5.1.48
   O-Acetyl-L-homoserine + L-cysteine → Acetate + L-cystathionine + H+  (cytosol)
   Genes: 931449.3.901.peg

16. 5 methyltetrahydropteroyltriglutamate homocysteine S methyltransferase (MTHPTGHM), EC 2.1.1.14
   5 Methyltetrahydropteroyltri L glutamate + L-homocysteine → L-methionine + Tetrahydropteroyltri L glutamate  (cytosol)
   Genes: 931449.3.898_18.peg

17. homoserine O-trans-acetylase (HSERTA), EC 2.3.1.31
   Acetyl-CoA + L-homoserine ⇌ O-Acetyl-L-homoserine + CoA  (cytosol)
   Genes: 931449.3.586.peg

18. Serine acetyltransferase (EC 2.3.1.30) (SERATi)
   Acetyl-CoA + L-serine → O-Acetyl-L-serine + CoA  (cytosol)
   Genes: 931449.3.1077_1.peg or 931449.3.1914_3.peg

19. L-Serine Ammonia-Lyase Ec:4.3.1.17 (r0060)
   L-serine → Ammonium + Pyruvate  (cytosol)
   Genes: DH46_RS05740 and DH46_RS05745